A KEGG organism pathway
Organism: Salmonella enterica subsp. enterica serovar Javiana (Prokaryotes > Bacteria > Enterobacteria > Salmonella)
The steps and any description are KEGG's general ones. This genome's genes are matched to them by orthology.

## Reaction sequence 1
(1) D-Fructose 6-phosphate => D-Glucosamine 6-phosphate. L-Glutamine + D-Fructose 6-phosphate <=> L-Glutamate + D-Glucosamine 6-phosphate (R00768, EC 2.6.1.16). Catalysed by glutamine---fructose-6-phosphate transaminase (isomerizing): CFSAN001992_14330.
(2) D-Glucosamine 6-phosphate => alpha-D-Glucosamine 1-phosphate. alpha-D-Glucosamine 1-phosphate <=> D-Glucosamine 6-phosphate (R02060, EC 5.4.2.10). Catalysed by phosphoglucosamine mutase: glmM (CFSAN001992_17085).
(3) alpha-D-Glucosamine 1-phosphate => N-Acetyl-alpha-D-glucosamine 1-phosphate. Acetyl-CoA + alpha-D-Glucosamine 1-phosphate <=> CoA + N-Acetyl-alpha-D-glucosamine 1-phosphate (R05332, EC 2.3.1.157). Catalysed by bifunctional UDP-N-acetylglucosamine pyrophosphorylase / glucosamine-1-phosphate N-acetyltransferase: glmU (CFSAN001992_14325).
(4) N-Acetyl-alpha-D-glucosamine 1-phosphate => UDP-N-acetyl-alpha-D-glucosamine. UTP + N-Acetyl-alpha-D-glucosamine 1-phosphate <=> Diphosphate + UDP-N-acetyl-alpha-D-glucosamine (R00416, EC 2.7.7.23). Catalysed by bifunctional UDP-N-acetylglucosamine pyrophosphorylase / glucosamine-1-phosphate N-acetyltransferase: glmU.
(5) UDP-N-acetyl-alpha-D-glucosamine => UDP-N-acetyl-3-(1-carboxyvinyl)-D-glucosamine. Phosphoenolpyruvate + UDP-N-acetyl-alpha-D-glucosamine <=> UDP-N-acetyl-3-(1-carboxyvinyl)-D-glucosamine + Orthophosphate (R00660, EC 2.5.1.7). Catalysed by UDP-N-acetylglucosamine 1-carboxyvinyltransferase: CFSAN001992_17020.
(6) UDP-N-acetyl-3-(1-carboxyvinyl)-D-glucosamine => UDP-N-acetylmuramate. UDP-N-acetylmuramate + NAD+ <=> UDP-N-acetyl-3-(1-carboxyvinyl)-D-glucosamine + NADH + H+ (R03191, EC 1.3.1.98). Catalysed by UDP-N-acetylmuramate dehydrogenase: murB (CFSAN001992_13035). Alternatively: UDP-N-acetylmuramate + NADP+ <=> UDP-N-acetyl-3-(1-carboxyvinyl)-D-glucosamine + NADPH + H+ (R03192, EC 1.3.1.98). Catalysed by UDP-N-acetylmuramate dehydrogenase: murB.

## Reaction sequence 2
(1) D-Glucose 1-phosphate => CDP-glucose. CTP + D-Glucose 1-phosphate <=> Diphosphate + CDP-glucose (R00956, EC 2.7.7.33). Catalysed by glucose-1-phosphate cytidylyltransferase: CFSAN001992_00965.
(2) CDP-glucose => CDP-4-dehydro-6-deoxy-D-glucose. CDP-glucose <=> CDP-4-dehydro-6-deoxy-D-glucose + H2O (R02426, EC 4.2.1.45). Catalysed by CDP-glucose 4,6-dehydratase: CFSAN001992_00970.
(3) CDP-4-dehydro-6-deoxy-D-glucose => CDP-4-dehydro-3,6-dideoxy-D-glucose. CDP-4-dehydro-3,6-dideoxy-D-glucose + NAD+ + H2O <=> CDP-4-dehydro-6-deoxy-D-glucose + NADH + H+ (R03391, EC 1.17.1.1). Catalysed by CDP-4-dehydro-6-deoxyglucose reductase, E3: CFSAN001992_00960; CDP-4-dehydro-6-deoxyglucose reductase, E1: CFSAN001992_00975. Alternatively: CDP-4-dehydro-3,6-dideoxy-D-glucose + NADP+ + H2O <=> CDP-4-dehydro-6-deoxy-D-glucose + NADPH + H+ (R03392, EC 1.17.1.1). Catalysed by CDP-4-dehydro-6-deoxyglucose reductase, E3: CFSAN001992_00960; CDP-4-dehydro-6-deoxyglucose reductase, E1: CFSAN001992_00975.
(4) CDP-4-dehydro-3,6-dideoxy-D-glucose => CDP-3,6-dideoxy-D-glucose. CDP-3,6-dideoxy-D-glucose + NADP+ <=> CDP-4-dehydro-3,6-dideoxy-D-glucose + NADPH + H+ (R04265, EC 1.1.1.342). Catalysed by CDP-paratose synthetase: CFSAN001992_00980.
(5) CDP-3,6-dideoxy-D-glucose <=> CDP-3,6-dideoxy-D-mannose (R04266, EC 5.1.3.10). Catalysed by CDP-paratose 2-epimerase: CFSAN001992_00985.

## Reaction sequence 3
(1) Sedoheptulose 7-phosphate <=> D-glycero-beta-D-manno-Heptose 7-phosphate (R05645, EC 5.3.1.28). Catalysed by D-sedoheptulose 7-phosphate isomerase: gmhA (CFSAN001992_09640).
(2) D-glycero-beta-D-manno-Heptose 7-phosphate => D-glycero-beta-D-manno-Heptose 1,7-bisphosphate. ATP + D-glycero-beta-D-manno-Heptose 7-phosphate <=> ADP + D-glycero-beta-D-manno-Heptose 1,7-bisphosphate (R05646, EC 2.7.1.167). Catalysed by D-beta-D-heptose 7-phosphate kinase / D-beta-D-heptose 1-phosphate adenosyltransferase: CFSAN001992_17535.
(3) D-glycero-beta-D-manno-Heptose 1,7-bisphosphate => D-glycero-beta-D-manno-Heptose 1-phosphate. D-glycero-beta-D-manno-Heptose 1,7-bisphosphate + H2O <=> D-glycero-beta-D-manno-Heptose 1-phosphate + Orthophosphate (R05647, EC 3.1.3.82). Catalysed by D-glycero-D-manno-heptose 1,7-bisphosphate phosphatase: CFSAN001992_09735.
(4) D-glycero-beta-D-manno-Heptose 1-phosphate => ADP-D-glycero-beta-D-manno-heptose. ATP + D-glycero-beta-D-manno-Heptose 1-phosphate <=> Diphosphate + ADP-D-glycero-beta-D-manno-heptose (R05644, EC 2.7.7.70). Catalysed by D-beta-D-heptose 7-phosphate kinase / D-beta-D-heptose 1-phosphate adenosyltransferase: CFSAN001992_17535.
(5) ADP-D-glycero-beta-D-manno-heptose <=> ADP-L-glycero-beta-D-manno-heptose (R05176, EC 5.1.3.20). Catalysed by ADP-L-glycero-D-manno-heptose 6-epimerase: rfaD (CFSAN001992_15100).

## Reaction sequence 4
(1) D-Ribulose 5-phosphate => D-Arabinose 5-phosphate. D-Arabinose 5-phosphate <=> D-Ribulose 5-phosphate (R01530, EC 5.3.1.13). Catalysed by arabinose-5-phosphate isomerase: CFSAN001992_16980.
(2) D-Arabinose 5-phosphate => 3-Deoxy-D-manno-octulosonate 8-phosphate. 3-Deoxy-D-manno-octulosonate 8-phosphate + Orthophosphate <=> Phosphoenolpyruvate + D-Arabinose 5-phosphate + H2O (R03254, EC 2.5.1.55). Catalysed by 2-dehydro-3-deoxyphosphooctonate aldolase (KDO 8-P synthase): CFSAN001992_02615.
(3) 3-Deoxy-D-manno-octulosonate 8-phosphate => 3-Deoxy-D-manno-octulosonate. 3-Deoxy-D-manno-octulosonate 8-phosphate + H2O <=> 3-Deoxy-D-manno-octulosonate + Orthophosphate (R03350, EC 3.1.3.45). Catalysed by 3-deoxy-D-manno-octulosonate 8-phosphate phosphatase (KDO 8-P phosphatase): CFSAN001992_16975.
(4) 3-Deoxy-D-manno-octulosonate => CMP-3-deoxy-D-manno-octulosonate. CTP + 3-Deoxy-D-manno-octulosonate <=> Diphosphate + CMP-3-deoxy-D-manno-octulosonate (R03351, EC 2.7.7.38). Catalysed by 3-deoxy-manno-octulosonate cytidylyltransferase (CMP-KDO synthetase): CFSAN001992_06715.

## Reaction sequence 5
(1) UDP-glucose => UDP-glucuronate. UDP-glucose + H2O + 2 NAD+ <=> UDP-glucuronate + 2 NADH + 2 H+ (R00286, EC 1.1.1.22). Catalysed by UDPglucose 6-dehydrogenase: CFSAN001992_01030.
(2) UDP-glucuronate => UDP-L-Ara4O. UDP-glucuronate + NAD+ <=> UDP-L-Ara4O + CO2 + NADH + H+ (R07658, EC 1.1.1.305). Catalysed by UDP-4-amino-4-deoxy-L-arabinose formyltransferase / UDP-glucuronic acid dehydrogenase (UDP-4-keto-hexauronic acid decarboxylating): CFSAN001992_22080.
(3) UDP-L-Ara4O => UDP-L-Ara4N. UDP-L-Ara4O + L-Glutamate <=> UDP-L-Ara4N + 2-Oxoglutarate (R07659, EC 2.6.1.87). Catalysed by UDP-4-amino-4-deoxy-L-arabinose-oxoglutarate aminotransferase: CFSAN001992_22090.
(4) UDP-L-Ara4N => UDP-L-Ara4FN. 10-Formyltetrahydrofolate + UDP-L-Ara4N <=> Tetrahydrofolate + UDP-L-Ara4FN (R07660, EC 2.1.2.13). Catalysed by UDP-4-amino-4-deoxy-L-arabinose formyltransferase / UDP-glucuronic acid dehydrogenase (UDP-4-keto-hexauronic acid decarboxylating): CFSAN001992_22080.
(5) UDP-L-Ara4FN => Undecaprenyl phosphate alpha-L-Ara4FN. UDP-L-Ara4FN + di-trans,poly-cis-Undecaprenyl phosphate <=> Undecaprenyl phosphate alpha-L-Ara4FN + UDP (R07661, EC 2.4.2.53). Catalysed by undecaprenyl-phosphate 4-deoxy-4-formamido-L-arabinose transferase: CFSAN001992_22085.
(6) Undecaprenyl phosphate alpha-L-Ara4FN => Undecaprenyl phosphate alpha-L-Ara4N. Undecaprenyl phosphate alpha-L-Ara4FN + H2O <=> Undecaprenyl phosphate alpha-L-Ara4N + Formate (R07662, EC 3.5.1.-). Catalysed by undecaprenyl phosphate-alpha-L-ara4FN deformylase: CFSAN001992_22075.

## Reaction sequence 6
(1) D-Glucose 1-phosphate => dTDP-glucose. dTTP + D-Glucose 1-phosphate <=> Diphosphate + dTDP-glucose (R02328, EC 2.7.7.24). Catalysed by glucose-1-phosphate thymidylyltransferase: CFSAN001992_00950.
(2) dTDP-glucose => dTDP-4-oxo-6-deoxy-D-glucose. dTDP-glucose <=> dTDP-4-oxo-6-deoxy-D-glucose + H2O (R06513, EC 4.2.1.46). Catalysed by dTDP-glucose 4,6-dehydratase: CFSAN001992_00940, CFSAN001992_14050.
(3) dTDP-4-oxo-6-deoxy-D-glucose <=> dTDP-4-dehydro-beta-L-rhamnose (R06514, EC 5.1.3.13). Catalysed by dTDP-4-dehydrorhamnose 3,5-epimerase: CFSAN001992_00955.
(4) dTDP-4-dehydro-beta-L-rhamnose => dTDP-L-rhamnose. dTDP-L-rhamnose + NADP+ <=> dTDP-4-dehydro-beta-L-rhamnose + NADPH + H+ (R02777, EC 1.1.1.133). Catalysed by dTDP-4-dehydrorhamnose reductase: CFSAN001992_00945.

## Reaction sequence 7
(1) D-Glucose 1-phosphate => dTDP-glucose. Reaction R02328 (CFSAN001992_00950), as in step 1 of reaction sequence 6.
(2) dTDP-glucose => dTDP-4-oxo-6-deoxy-D-glucose. Reaction R06513 (CFSAN001992_00940, CFSAN001992_14050), as in step 2 of reaction sequence 6.
(3) dTDP-4-oxo-6-deoxy-D-glucose => dTDP-4-amino-4,6-dideoxy-D-galactose. dTDP-4-amino-4,6-dideoxy-D-galactose + 2-Oxoglutarate <=> dTDP-4-oxo-6-deoxy-D-glucose + L-Glutamate (R04438, EC 2.6.1.59). Catalysed by dTDP-4-amino-4,6-dideoxygalactose transaminase: CFSAN001992_14035.
(4) dTDP-4-amino-4,6-dideoxy-D-galactose => dTDP-4-acetamido-4,6-dideoxy-alpha-D-galactose. Acetyl-CoA + dTDP-4-amino-4,6-dideoxy-D-galactose <=> CoA + dTDP-4-acetamido-4,6-dideoxy-alpha-D-galactose (R10142, EC 2.3.1.210). Catalysed by dTDP-4-amino-4,6-dideoxy-D-galactose acyltransferase: CFSAN001992_14040.

## Reaction sequence 8
(1) D-Fructose 6-phosphate <=> D-Mannose 6-phosphate. D-Mannose 6-phosphate <=> D-Fructose 6-phosphate (R00772, EC 5.3.1.8). Catalysed by mannose-6-phosphate isomerase: CFSAN001992_04245.
(2) D-Mannose 6-phosphate <=> D-Mannose 1-phosphate (R01818, EC 5.4.2.8). Catalysed by phosphomannomutase: CFSAN001992_00900, CFSAN001992_01015.
(3) D-Mannose 1-phosphate => GDP-mannose. GTP + D-Mannose 1-phosphate <=> Diphosphate + GDP-mannose (R00885, EC 2.7.7.13). Catalysed by mannose-1-phosphate guanylyltransferase: cpsB (CFSAN001992_00895), CFSAN001992_01010.

## Reaction sequence 9
(1) alpha-D-Galactose => alpha-D-Galactose 1-phosphate. ATP + alpha-D-Galactose <=> ADP + alpha-D-Galactose 1-phosphate (R01092, EC 2.7.1.6). Catalysed by galactokinase: CFSAN001992_07575.
(2) alpha-D-Galactose 1-phosphate => UDP-alpha-D-galactose. UDP-glucose + alpha-D-Galactose 1-phosphate <=> D-Glucose 1-phosphate + UDP-alpha-D-galactose (R00955, EC 2.7.7.12). Catalysed by UDPglucose--hexose-1-phosphate uridylyltransferase: CFSAN001992_07570.

## Reaction sequence 10
(1) GDP-mannose => GDP-4-dehydro-6-deoxy-D-mannose. GDP-mannose <=> GDP-4-dehydro-6-deoxy-D-mannose + H2O (R00888, EC 4.2.1.47). Catalysed by GDPmannose 4,6-dehydratase: CFSAN001992_00875.
(2) GDP-4-dehydro-6-deoxy-D-mannose => GDP-L-fucose. GDP-L-fucose + NADP+ <=> GDP-4-dehydro-6-deoxy-D-mannose + NADPH + H+ (R05692, EC 1.1.1.271). Catalysed by GDP-L-fucose synthase: CFSAN001992_00880.

## Reaction sequence 11
(1) UDP-N-acetyl-alpha-D-glucosamine <=> UDP-N-acetyl-D-mannosamine (R00420, EC 5.1.3.14). Catalysed by UDP-N-acetylglucosamine 2-epimerase (non-hydrolysing): CFSAN001992_14060.
(2) UDP-N-acetyl-D-mannosamine => UDP-N-acetyl-D-mannosaminouronate. UDP-N-acetyl-D-mannosamine + 2 NAD+ + H2O <=> UDP-N-acetyl-D-mannosaminouronate + 2 NADH + 2 H+ (R03317, EC 1.1.1.336). Catalysed by UDP-N-acetyl-D-mannosaminuronic acid dehydrogenase: wecC (CFSAN001992_14055).

## Reaction sequence 12
(1) UDP-glucose <=> UDP-alpha-D-galactose (R00291, EC 5.1.3.2). Catalysed by UDP-glucose 4-epimerase: CFSAN001992_07565.
(2) UDP-alpha-D-galactose <=> UDP-alpha-D-galactofuranose (R00505, EC 5.4.99.9). Catalysed by UDP-galactopyranose mutase: CFSAN001992_07795.

## Reaction sequence 13 (genes listed for only part of it)
(1) alpha-D-Glucose => alpha-D-Glucose 6-phosphate. Reaction R01786 or R02189. No gene is listed for this step.
(2) alpha-D-Glucose 6-phosphate => D-Glucose 1-phosphate. D-Glucose 1-phosphate <=> alpha-D-Glucose 6-phosphate (R00959, EC 5.4.2.2). Catalysed by phosphoglucomutase: CFSAN001992_07905.
(3) D-Glucose 1-phosphate => UDP-glucose. UTP + D-Glucose 1-phosphate <=> Diphosphate + UDP-glucose (R00289, EC 2.7.7.9). Catalysed by UTP--glucose-1-phosphate uridylyltransferase: CFSAN001992_00935, CFSAN001992_02700.

## Reaction sequence 14 (genes listed for only part of it)
(1) Sedoheptulose 7-phosphate <=> D-glycero-alpha-D-manno-Heptose 7-phosphate (R09769, EC 5.3.1.28). Catalysed by D-sedoheptulose 7-phosphate isomerase: gmhA.
(2) D-glycero-alpha-D-manno-Heptose 7-phosphate => D-glycero-alpha-D-manno-Heptose 1,7-bisphosphate. Reaction R09770. No gene is listed for this step.
(3) D-glycero-alpha-D-manno-Heptose 1,7-bisphosphate => D-glycero-alpha-D-manno-Heptose 1-phosphate. D-glycero-alpha-D-manno-Heptose 1,7-bisphosphate + H2O <=> D-glycero-alpha-D-manno-Heptose 1-phosphate + Orthophosphate (R09771, EC 3.1.3.83). Catalysed by D-glycero-D-manno-heptose 1,7-bisphosphate phosphatase: CFSAN001992_09735.
(4) D-glycero-alpha-D-manno-Heptose 1-phosphate => GDP-D-glycero-alpha-D-manno-heptose. Reaction R09772. No gene is listed for this step.

## Further reactions
  1,6-Anhydro-N-acetyl-beta-muramate => N-Acetylmuramic acid 6-phosphate. ATP + 1,6-Anhydro-N-acetyl-beta-muramate + H2O <=> ADP + N-Acetylmuramic acid 6-phosphate (R12755, EC 2.7.1.170). Catalysed by anhydro-N-acetylmuramic acid kinase: anmK (CFSAN001992_04360).
  D-Glucose 1-phosphate => ADP-glucose. ATP + D-Glucose 1-phosphate <=> Diphosphate + ADP-glucose (R00948, EC 2.7.7.27). Catalysed by glucose-1-phosphate adenylyltransferase: glgC (CFSAN001992_15950).
  alpha-D-Glucose 6-phosphate <=> D-Fructose 6-phosphate (R13199, EC 5.3.1.9). Catalysed by glucose-6-phosphate isomerase: pgi (CFSAN001992_12780).
  UDP-L-arabinose <=> UDP-L-arabinofuranose (R09009, EC 5.4.99.9). Catalysed by UDP-galactopyranose mutase: CFSAN001992_07795.
  D-Fructose => D-Fructose 6-phosphate. ATP + D-Fructose <=> ADP + D-Fructose 6-phosphate (R00760, EC 2.7.1.4). Catalysed by fructokinase: CFSAN001992_09230.

The pathway described above: Biosynthesis of nucleotide sugars - Salmonella enterica subsp. enterica serovar Javiana
KEGG pathway senj01250
Class: Pathway map

## Modules complete in this genome
  CMP-KDO biosynthesis, ribulose-5P => CMP-KDO (M00063)
  ADP-LDmanHep biosynthesis, sedoheptulose-7P => ADP-LDmanHep (M00064)
  Und-P-alpha-L-Ara4N biosynthesis, UDP-Glc => UDP-L-Ara4FN => Und-P-alpha-L-Ara4N (M00761)
  UDP-Gal biosynthesis, Gal => UDP-Gal (M00554)
  dTDP-L-Rha biosynthesis, Glc-1P => dTDP-L-Rha (M00793)
  UDP-GlcNAc biosynthesis, prokaryotes, Fru-6P => UDP-GlcNAc (M00909)
  UDP-MurNAc biosynthesis, Fru-6P => UDP-MurNAc (M00995)
  GDP-L-Fuc biosynthesis, GDP-Man => GDP-L-Fuc (M01016)
  CDP-Tyv biosynthesis, Glc-1P => CDP-Par => CDP-Tyv (M01029)
  UDP-ManNAcA biosynthesis, UDP-GlcNAc => UDP-ManNAcA (M01014)
  UDP-Galf biosynthesis, UDP-Glc => UDP-Galf (M01004)
  dTDP-D-Fuc4NAc biosynthesis, Glc-1P => dTDP-D-Fuc4NAc (M01025)
  GDP-Man biosynthesis, Fru-6P => GDP-Man (M01000)
